A KEGG organism pathway
Organism: Leifsonia xyli subsp. cynodontis DSM 46306 (Prokaryotes > Bacteria > Actinomycetota > Leifsonia)
Projected from a reference pathway through KEGG orthologs, so not all of it need apply to this organism.

## Reaction sequence 1 (genes listed for only part of it)
Step 1: L-Glutamate => 4-Aminobutanoate. Reaction R00261. No gene is listed for this step.
Step 2: 4-Aminobutanoate <=> Succinate semialdehyde. 4-Aminobutanoate + 2-Oxoglutarate <=> Succinate semialdehyde + L-Glutamate (R01648, EC 2.6.1.19). Catalysed by 4-aminobutyrate aminotransferase / (S)-3-amino-2-methylpropionate transaminase / 5-aminovalerate transaminase: O159_14680, O159_14720.
Step 3: Succinate semialdehyde => Succinate. Succinate semialdehyde + NAD+ + H2O <=> Succinate + NADH + H+ (R00713, EC 1.2.1.16). Catalysed by succinate-semialdehyde dehydrogenase / glutarate-semialdehyde dehydrogenase: O159_02620, O159_21170. Alternatively: Succinate semialdehyde + NADP+ + H2O <=> Succinate + NADPH + H+ (R00714, EC 1.2.1.16, 1.2.1.79). Catalysed by succinate-semialdehyde dehydrogenase / glutarate-semialdehyde dehydrogenase: O159_02620, O159_21170.

## Further reactions
* Acetyl-CoA <=> Acetoacetyl-CoA. 2 Acetyl-CoA <=> CoA + Acetoacetyl-CoA (R00238, EC 2.3.1.9). Catalysed by acetyl-CoA C-acetyltransferase: O159_03730.
* Succinate <=> Fumarate. Quinone + Succinate <=> Hydroquinone + Fumarate (R02164, EC 1.3.5.1). Catalysed by succinate dehydrogenase flavoprotein subunit: O159_04600; succinate dehydrogenase iron-sulfur subunit: O159_04590; succinate dehydrogenase cytochrome b subunit: O159_04620; succinate dehydrogenase membrane anchor subunit: O159_04610.
* Pyruvate => (S)-2-Acetolactate. (S)-2-Acetolactate + CO2 <=> 2 Pyruvate (R00226, EC 2.2.1.6). Catalysed by acetolactate synthase I/II/III large subunit: O159_17740; acetolactate synthase I/III small subunit: O159_17730.

Name of this pathway: Butanoate metabolism - Leifsonia xyli subsp. cynodontis DSM 46306
KEGG pathway lxy00650
Class: Metabolism > Carbohydrate metabolism
